One subsystem of Escherichia_coli_str__K-12_substr__MG1655_SEED_model (Waschina/gapseqEval), a genome-scale metabolic model of Escherichia coli: 22 reactions and 9 genes.
The model file names no subsystems; reactions are grouped by the subsystem or pathway that their identifiers have in BiGG, VMH, KEGG or MetaCyc, so a group may be only a fragment of its pathway.

reaction | equation | compartment | EC | gene rule | PMID
Dodecanoyl acyl carrier protein malonyl CoA C acyltransferasedecarboxylating oxoacyl and enoyl reducing | NADH + 2 H+ + (2E)-Dodecenoyl-[acp] → NAD + Dodecanoyl-ACP | cytosol_0 | 1.3.1.9, 2.3.1.86 | fig|511145.696.peg.2571 | -
dodecanoyl acyl carrier protein malonyl acyl carrier protein C acyltransferase decarboxylating | Dodecanoyl-ACP + Malonyl-acyl-carrierprotein- → CO2 + 3-oxotetradecanoyl-acp + ACP | cytosol_0 | 2.3.1.179, 2.3.1.180, 2.3.1.41 | (fig|511145.696.peg.2786 and fig|511145.696.peg.2790) or fig|511145.696.peg.1451 | -
Acyl carrier protein acetyltransferase | CoA + H+ + hexadecanoyl-acp ⇌ Palmitoyl-CoA + ACP | cytosol_0 | - | fig|511145.696.peg.2789 or fig|511145.696.peg.2855 | -
Malonyl CoA acyl carrier protein S malonyltransferase | H+ + Malonyl-CoA + ACP ⇌ CoA + Malonyl-acyl-carrierprotein- | cytosol_0 | 2.3.1.39, 2.3.1.85, 2.3.1.86 | fig|511145.696.peg.2855 or fig|511145.696.peg.2789 | -
butyryl acyl carrier protein malonyl acyl carrier protein C acyltransferase decarboxylating | Butyryl-ACP + Malonyl-acyl-carrierprotein- → CO2 + 3-Oxohexanoyl-[acp] + ACP | cytosol_0 | 2.3.1.179, 2.3.1.180, 2.3.1.41 | (fig|511145.696.peg.2786 and fig|511145.696.peg.2790) or fig|511145.696.peg.1451 | -
fatty-acyl-ACP hydrolase | H2O + Octanoyl-ACP ⇌ H+ + octanoate + ACP | cytosol_0 | 3.1.2.-, 3.1.2.14 | fig|511145.696.peg.3553 or fig|511145.696.peg.1633 | -
acetyl-CoA:[acyl-carrier-protein] S-acetyltransferase | Acetyl-CoA + ACP ⇌ CoA + Acetyl-ACP | cytosol_0 | 2.3.1.179, 2.3.1.180, 2.3.1.38 | fig|511145.696.peg.2786 and fig|511145.696.peg.2790 | -
Acyl acyl carrier protein malonyl acyl carrier protein C acyltransferase decarboxylating | Malonyl-acyl-carrierprotein- + Acetyl-ACP → CO2 + Acetoacetyl-ACP + ACP | cytosol_0 | 2.3.1.179, 2.3.1.180, 2.3.1.41 | (fig|511145.696.peg.2786 and fig|511145.696.peg.2790) or fig|511145.696.peg.1451 | -
fatty-acyl-ACP hydrolase | H2O + Decanoyl-ACP ⇌ H+ + Decanoate + ACP | cytosol_0 | 3.1.2.-, 3.1.2.14 | fig|511145.696.peg.3553 or fig|511145.696.peg.1633 | -
hexanoyl acyl carrier protein malonyl acyl carrier protein C acyltransferase decarboxylating | H+ + Hexanoyl-ACP + Malonyl-acyl-carrierprotein- → CO2 + 3-oxooctanoyl-acp + ACP | cytosol_0 | 2.3.1.179, 2.3.1.180, 2.3.1.41 | (fig|511145.696.peg.2790 and fig|511145.696.peg.2786) or fig|511145.696.peg.1451 | -
Decanoyl acyl carrier protein malonyl acyl carrier protein C acyltransferase decarboxylating | Decanoyl-ACP + Malonyl-acyl-carrierprotein- → CO2 + 3-oxododecanoyl-acp + ACP | cytosol_0 | 2.3.1.179, 2.3.1.180, 2.3.1.41 | (fig|511145.696.peg.2790 and fig|511145.696.peg.2786) or fig|511145.696.peg.1451 | -
Tetradecanoyl acyl carrier protein malonyl acyl carrier protein C acyltransferase decarboxylating | Myristoyl-ACP + Malonyl-acyl-carrierprotein- → CO2 + 3-oxohexadecanoyl-acp + ACP | cytosol_0 | 2.3.1.179, 2.3.1.180, 2.3.1.41 | (fig|511145.696.peg.2790 and fig|511145.696.peg.2786) or fig|511145.696.peg.1451 | -
Octanoyl acyl carrier protein malonyl acyl carrier protein C acyltransferase decarboxylating | Octanoyl-ACP + Malonyl-acyl-carrierprotein- → CO2 + 3-oxodecanoyl-acp + ACP | cytosol_0 | 2.3.1.179, 2.3.1.180, 2.3.1.41 | (fig|511145.696.peg.2786 and fig|511145.696.peg.2790) or fig|511145.696.peg.1451 | -
Decanoyl acyl carrier protein malonyl CoA C acyltransferasedecarboxylating oxoacyl and enoyl reducing | NADH + 2 H+ + (2E)-Decenoyl-[acp] → NAD + Decanoyl-ACP | cytosol_0 | 1.3.1.9, 2.3.1.86 | fig|511145.696.peg.2571 | -
Butyryl acyl carrier protein malonyl CoA C acyltransferasedecarboxylating oxoacyl and enoyl reducing | NADH + 2 H+ + But-2-enoyl-[acyl-carrier protein] → NAD + Butyryl-ACP | cytosol_0 | 1.3.1.9, 2.3.1.86 | fig|511145.696.peg.2571 | -
rxn07579 | NADH + H+ + (2E)-Octadecenoyl-[acp] ⇌ NAD + Stearoyl-[acyl-carrier protein] | cytosol_0 | 1.3.1.-, 1.3.1.9 | fig|511145.696.peg.2571 | -
Octanoyl acyl carrier protein malonyl CoA C acyltransferasedecarboxylating oxoacyl and enoyl reducing | NADH + H+ + (2E)-Octenoyl-[acp] → NAD + Octanoyl-ACP | cytosol_0 | 1.3.1.9, 2.3.1.86 | fig|511145.696.peg.2571 | -
Palmitate:CoA ligase (AMP-forming) | ATP + CoA + Palmitate → PPi + AMP + H+ + Palmitoyl-CoA | cytosol_0 | 6.2.1.3 | fig|511145.696.peg.2008 | -
Hexadecanoyl acyl carrier protein malonyl CoA C acyltransferasedecarboxylating oxoacyl and enoyl reducing | NADH + H+ + (2E)-Hexadecenoyl-[acp] → NAD + hexadecanoyl-acp | cytosol_0 | 1.3.1.9, 2.3.1.86 | fig|511145.696.peg.2571 | -
Tetradecanoyl acyl carrier protein malonyl CoA C acyltransferasedecarboxylating oxoacyl and enoyl reducing | NAD + Myristoyl-ACP ⇌ NADH + 2 H+ + (2E)-Tetradecenoyl-[acp] | cytosol_0 | 1.3.1.9, 2.3.1.86 | fig|511145.696.peg.2571 | -
(3R)-3-Hydroxypalmitoyl-[acyl-carrier-protein] hydro-lyase | (2E)-Tetradecenoyl-[acp] + H2O → HMA | cytosol_0 | 2.3.1.85, 2.3.1.86, 4.2.1.59 | unknown gene | -
Hexanoyl acyl carrier protein malonyl CoA C acyltransferasedecarboxylating oxoacyl and enoyl reducing | NADH + H+ + (2E)-Hexenoyl-[acp] → NAD + Hexanoyl-ACP | cytosol_0 | 1.3.1.9, 2.3.1.86 | fig|511145.696.peg.2571 | -

Genes: fig|511145.696.peg.2786, fig|511145.696.peg.2790, fig|511145.696.peg.1451, fig|511145.696.peg.2571, fig|511145.696.peg.2789, fig|511145.696.peg.2855, fig|511145.696.peg.3553, fig|511145.696.peg.1633, fig|511145.696.peg.2008

Subsystem: Fatty acid biosynthesis